A KEGG organism pathway
Organism: Sphingomonas sp. J315 (Prokaryotes > Bacteria > Alphaproteobacteria > Sphingomonas)
Genes are placed on KEGG's reference pathway by orthology. The organism may not use every step.
Only part of this genome's gene assignments is listed here.

Reactions:
Pantetheine 4'-phosphate <=> Dephospho-CoA. Dephospho-CoA + H2O <=> Pantetheine 4'-phosphate + AMP (R03036, EC 3.6.1.9). Catalysed by nucleoside triphosphate diphosphatase: mazG (LRS08_18915).

The pathway described above: Pantothenate and CoA biosynthesis - Sphingomonas sp. J315
KEGG pathway spjn00770
Class: Metabolism > Metabolism of cofactors and vitamins
